iCTH665 (maranasgroup/iCTH669): Pantothenate and CoA biosynthesis
Organism: an organism or community that the file does not name
6 reactions and 4 genes.
The model file names no subsystems; reactions are grouped by the subsystem or pathway that their identifiers have in BiGG, VMH, KEGG or MetaCyc, so a group may be only a fragment of its pathway.

reaction | equation | compartment | EC | gene rule | PMID
ALDD22x: Aldehyde dehydrogenase  3 aminopropanal  NAD | 3 Aminopropanal c + H2O_c + NAD_c → beta Alanine c + 2 H plus c + NADH_c | cytosol | 1.2.1.3, 1.2.1.5, 1.2.1.19 | GenBank_Aldehyde_Dehydrogenase_Clo1313_2911 | -
APNPT: ATP:pantetheine 4'-phosphotransferase | ATP_c + Pantetheine_c → ADP_c + H plus c + Phosphopantetheine_c | cytosol | 2.7.1.33, 2.7.1.34 | GenBank_putative_transcriptional_acitvator,_Baf_family_Clo1313_0175 | -
APCPT: ATP:pantothenoyl-L-cysteine 4'-phosphotransferase | ATP_c + N Pantothenoylcysteine c → R 4 Phosphopantothenoyl L cysteine c + ADP_c + H plus c | cytosol | 2.7.1.33 | GenBank_putative_transcriptional_acitvator,_Baf_family_Clo1313_0175 | -
R03036: Dephospho-CoA nucleotidohydrolase | Dephospho CoA c + H2O_c → AMP_c + Phosphopantetheine_c + 2 H plus c | cytosol | 3.6.1.9 | GenBank_MazG_family_protein_Clo1313_0245 | -
MTMOHT: 5,10-Methylenetetrahydrofolate:3-methyl-2-oxobutanoate hydroxymethyltransferase | 3 Methyl 2 oxobutanoate c + 5 10 Methylenetetrahydrofolate c + H2O_c → 2 Dehydropantoate c + Tetrahydrofolate_c | cytosol | 2.1.2.11 | GenBank_3__methyl__2__oxobutanoate_hydroxymethyltransferase_Clo1313_1316 | -
2DHPFALDL: 2-dehydropantoate formaldehyde-lyase (3-methyl-2-oxobutanoate-forming) | 2 Dehydropantoate c → 3 Methyl 2 oxobutanoate c + formaldehyde | cytosol | 2.1.2.11 | GenBank_3__methyl__2__oxobutanoate_hydroxymethyltransferase_Clo1313_1316 | -

Genes: GenBank_Aldehyde_Dehydrogenase_Clo1313_2911, GenBank_putative_transcriptional_acitvator,_Baf_family_Clo1313_0175, GenBank_3__methyl__2__oxobutanoate_hydroxymethyltransferase_Clo1313_1316, GenBank_MazG_family_protein_Clo1313_0245